Pathway: Pentose phosphate pathway - Pedobacter sp. FW305-3-2-15-E-R2A2
KEGG pathway pedf00030
Organism: Pedobacter sp. FW305-3-2-15-E-R2A2 (Prokaryotes > Bacteria > Bacteroidota > Pedobacter)
Derived from the reference map by orthology, which does not show that the pathway is active here.
Only part of this genome's gene assignments is listed here.
Class: Metabolism > Carbohydrate metabolism

The pentose phosphate pathway is a process of glucose turnover that produces NADPH as reducing equivalents and pentoses as essential parts of nucleotides. There are two different phases in the pathway. One is irreversible oxidative phase in which glucose-6P is converted to ribulose-5P by oxidative decarboxylation, and NADPH is generated. The other is reversible non-oxidative phase in which phosphorylated sugars are interconverted to generate xylulose-5P, ribulose-5P, and ribose-5P. Phosphoribosyl pyrophosphate (PRPP) formed from ribose-5P is an activated compound used in the biosynthesis of histidine and purine/pyrimidine nucleotides. This pathway map also shows the Entner-Doudoroff pathway where 6-P-gluconate is dehydrated and then cleaved into pyruvate and glyceraldehyde-3P.

Formaldehyde assimilation, ribulose monophosphate pathway (module M00345, complete in this genome):
1) D-Ribulose 5-phosphate + Formaldehyde <=> D-arabino-Hex-3-ulose 6-phosphate (R05338, EC 4.1.2.43). Catalysed by 3-hexulose-6-phosphate synthase: hxlA (AAFF35_05955).
2) D-arabino-Hex-3-ulose 6-phosphate <=> D-Fructose 6-phosphate. Reaction R05339.
3) D-Fructose 6-phosphate => D-Fructose 1,6-bisphosphate. ATP + D-Fructose 6-phosphate <=> ADP + D-Fructose 1,6-bisphosphate (R00756, EC 2.7.1.11). Catalysed by 6-phosphofructokinase 1: pfkA (AAFF35_03875), pfkA (AAFF35_29110).
4) D-Fructose 1,6-bisphosphate <=> D-Glyceraldehyde 3-phosphate. Reaction R01068.

Pentose phosphate pathway, oxidative phase, glucose-6P => ribulose-5P (module M00006, partly present):
1) beta-D-Glucose 6-phosphate => D-Glucono-1,5-lactone 6-phosphate. beta-D-Glucose 6-phosphate + NADP+ <=> D-Glucono-1,5-lactone 6-phosphate + NADPH + H+ (R02736, EC 1.1.1.363, 1.1.1.49). Catalysed by glucose-6-phosphate 1-dehydrogenase: zwf (AAFF35_20125). Alternatively: beta-D-Glucose 6-phosphate + NAD+ <=> D-Glucono-1,5-lactone 6-phosphate + NADH + H+ (R10907, EC 1.1.1.363). Catalysed by glucose-6-phosphate 1-dehydrogenase: zwf.
2) D-Glucono-1,5-lactone 6-phosphate => 6-Phospho-D-gluconate. Reaction R02035.
3) 6-Phospho-D-gluconate => D-Ribulose 5-phosphate. 6-Phospho-D-gluconate + NADP+ <=> D-Ribulose 5-phosphate + CO2 + NADPH + H+ (R01528, EC 1.1.1.44). Catalysed by 6-phosphogluconate dehydrogenase: gndA (AAFF35_20120). Alternatively: 6-Phospho-D-gluconate + NAD+ <=> D-Ribulose 5-phosphate + CO2 + NADH + H+ (R10221, EC 1.1.1.343). Catalysed by 6-phosphogluconate dehydrogenase: gndA.

Modules complete in this genome:
  Formaldehyde assimilation, ribulose monophosphate pathway (M00345)
